Transport [c, vm] in Saccharomyces cerevisiae S288C
Subsystem of Model Exported from COBRA Toolbox (hongzhonglu/yeast_GEM_multi_omics_analysis), a genome-scale metabolic model of Saccharomyces cerevisiae S288C. It holds 13 reactions.

reaction | equation | compartment | EC | gene rule | PMID
r_3648: H2O transport, cytoplasm-vacuolar membrane | H2O (s_0803) <=> H2O (s_2976) | cytoplasm | - | - | -
r_3650: H+ transport, cytoplasm-vacuolar membrane | H+ (s_0794) <=> H+ (s_3164) | cytoplasm | - | - | -
r_3651: ATP transport, cytoplasm-vacuolar membrane | ATP (s_0434) <=> ATP (s_3341) | cytoplasm | - | - | -
r_3652: ADP transport, cytoplasm-vacuolar membrane | ADP (s_0394) <=> ADP (s_3342) | cytoplasm | - | - | -
r_3653: carbon dioxide transport, cytoplasm-vacuolar membrane | carbon dioxide (s_0456) <=> carbon dioxide (s_3165) | cytoplasm | - | - | -
r_3654: 1-phosphatidyl-1D-myo-inositol 3,5-bisphosphate (1-16:0, 2-16:1) transport, vacuolar membrane-cytoplasm | 1-phosphatidyl-1D-myo-inositol 3,5-bisphosphate (1-16:0, 2-16:1) (s_3416) <=> 1-phosphatidyl-1D-myo-inositol 3,5-bisphosphate (1-16:0, 2-16:1) (s_3600) | cytoplasm | - | - | -
r_3655: 1-phosphatidyl-1D-myo-inositol 3,5-bisphosphate (1-16:1, 2-16:1) transport, vacuolar membrane-cytoplasm | 1-phosphatidyl-1D-myo-inositol 3,5-bisphosphate (1-16:1, 2-16:1) (s_3417) <=> 1-phosphatidyl-1D-myo-inositol 3,5-bisphosphate (1-16:1, 2-16:1) (s_3601) | cytoplasm | - | - | -
r_3656: 1-phosphatidyl-1D-myo-inositol 3,5-bisphosphate (1-18:0, 2-16:1) transport, vacuolar membrane-cytoplasm | 1-phosphatidyl-1D-myo-inositol 3,5-bisphosphate (1-18:0, 2-16:1) (s_3418) <=> 1-phosphatidyl-1D-myo-inositol 3,5-bisphosphate (1-18:0, 2-16:1) (s_3602) | cytoplasm | - | - | -
r_3657: 1-phosphatidyl-1D-myo-inositol 3,5-bisphosphate (1-18:1, 2-16:1) transport, vacuolar membrane-cytoplasm | 1-phosphatidyl-1D-myo-inositol 3,5-bisphosphate (1-18:1, 2-16:1) (s_3419) <=> 1-phosphatidyl-1D-myo-inositol 3,5-bisphosphate (1-18:1, 2-16:1) (s_3603) | cytoplasm | - | - | -
r_3658: 1-phosphatidyl-1D-myo-inositol 3,5-bisphosphate (1-16:0, 2-18:1) transport, vacuolar membrane-cytoplasm | 1-phosphatidyl-1D-myo-inositol 3,5-bisphosphate (1-16:0, 2-18:1) (s_3420) <=> 1-phosphatidyl-1D-myo-inositol 3,5-bisphosphate (1-16:0, 2-18:1) (s_3604) | cytoplasm | - | - | -
r_3659: 1-phosphatidyl-1D-myo-inositol 3,5-bisphosphate (1-16:1, 2-18:1) transport, vacuolar membrane-cytoplasm | 1-phosphatidyl-1D-myo-inositol 3,5-bisphosphate (1-16:1, 2-18:1) (s_3421) <=> 1-phosphatidyl-1D-myo-inositol 3,5-bisphosphate (1-16:1, 2-18:1) (s_3605) | cytoplasm | - | - | -
r_3660: 1-phosphatidyl-1D-myo-inositol 3,5-bisphosphate (1-18:0, 2-18:1) transport, vacuolar membrane-cytoplasm | 1-phosphatidyl-1D-myo-inositol 3,5-bisphosphate (1-18:0, 2-18:1) (s_3422) <=> 1-phosphatidyl-1D-myo-inositol 3,5-bisphosphate (1-18:0, 2-18:1) (s_3606) | cytoplasm | - | - | -
r_3661: 1-phosphatidyl-1D-myo-inositol 3,5-bisphosphate (1-18:1, 2-18:1) transport, vacuolar membrane-cytoplasm | 1-phosphatidyl-1D-myo-inositol 3,5-bisphosphate (1-18:1, 2-18:1) (s_3423) <=> 1-phosphatidyl-1D-myo-inositol 3,5-bisphosphate (1-18:1, 2-18:1) (s_3607) | cytoplasm | - | - | -